F_prausnitzii_A2165 (cumbof/muODE): mycolyl-arabinogalactan-peptidoglycan complex biosynthesis
Organism: an organism or community that the file does not name
4 reactions and 2 genes.

1. UDPglucose 4-epimerase (rxn00214_c0), EC 5.1.3.2
   UDP-glucose <-> UDP-galactose  (cytosol)
   Genes: CP022479_1_1695

2. UDP-D-galactopyranose furanomutase (rxn00358_c0), EC 5.4.99.9
   UDP-galactose <-> UDP-D-galacto-1,4-furanose  (cytosol)
   Genes: CP022479_1_2788

3. UDP-N-acetyl-D-glucosamine 4-epimerase (rxn00295_c0), EC 5.1.3.7
   UDP-N-acetylglucosamine <-> UDP-N-acetyl-D-galactosamine  (cytosol)
   Genes: CP022479_1_1695

4. dTDPglucose 4-epimerase (rxn02138_c0), EC 5.1.3.2
   dTDPglucose <-> dTDP-galactose  (cytosol)
   Genes: CP022479_1_1695

Genes: CP022479_1_1695, CP022479_1_2788